Pentose and glucuronate interconversions in Gardnerella vaginalis
Subsystem of 2702.329 (emmamglass/bacterialvaginosis_interactions), a genome-scale metabolic model of Gardnerella vaginalis. It holds 7 reactions and 7 genes.
The model file names no subsystems; reactions are grouped by the subsystem or pathway that their identifiers have in BiGG, VMH, KEGG or MetaCyc, so a group may be only a fragment of its pathway.
The model names genes by KEGG entries, such as est:DN752_12410. These are probably homologs, not this organism's own genes.

- 2-Dehydro-3-deoxy-D-xylonate ⇌ Pyruvate + Glycolaldehyde in the cytosol. 2-Dehydro-3-Deoxy-D-Pentonate Glycolaldehyde-Lyase (Pyruvate-Forming) (EC 4.1.2.28), encoded by est:DN752_12410 or gvg:HMPREF0421_20691.
- alpha-L-Arabinose ⇌ L-Ribulose in the cytosol. L-Arabinose aldose-ketose-isomerase (EC 5.3.1.4), encoded by gvg:HMPREF0421_20374.
- ATP + L-Ribulose ⇌ L-ribulose-5-phosphate + ADP + H+ in the cytosol. ATP:L-ribulose 5-phosphotransferase (EC 2.7.1.16), encoded by lpl:lp_3556.
- L-ribulose-5-phosphate ⇌ D-Xylulose5-phosphate in the cytosol. L-ribulose-5-phosphate 4-epimerase (EC 5.1.3.4), encoded by gvh:HMPREF9231_1182.
- D-Lyxulose + ATP ⇌ ADP + H+ + D-Xylulose5-phosphate in the cytosol. Xylulokinase (EC 2.7.1.17), encoded by gvg:HMPREF0421_21244.
- UTP + Glucose-1-phosphate ⇌ PPi + UDP-glucose in the cytosol. GALU (EC 2.7.7.9), encoded by gvh:HMPREF9231_0746.
- alpha-D-Ribulose + ATP ⇌ ADP + H+ + D-Ribulose5-phosphate in the cytosol. ATP:D-ribulose 5-phosphotransferase (EC 2.7.1.16), encoded by lpl:lp_3556.

Genes: est:DN752_12410, gvg:HMPREF0421_20691, gvg:HMPREF0421_20374, gvh:HMPREF9231_0746, gvg:HMPREF0421_21244, gvh:HMPREF9231_1182, lpl:lp_3556